Pathway: Fluorobenzoate degradation - Marinobacter sp. BSs20148
KEGG pathway mbs00364
Organism: Marinobacter sp. BSs20148 (Prokaryotes > Bacteria > other Gammaproteobacteria > Marinobacter)
Genes are placed on KEGG's reference pathway by orthology. The organism may not use every step.
Class: Metabolism > Xenobiotics biodegradation and metabolism

Reactions
  5-Fluoromuconolactone => 2-Maleylacetate. 5-Fluoromuconolactone + H2O <=> 2-Maleylacetate + Hydrofluoric acid (R08120, EC 3.1.1.45). Catalysed by carboxymethylenebutenolidase: yghX (MRBBS_1319).
  4-Fluoromuconolactone => 2-Maleylacetate. 4-Fluoromuconolactone + H2O <=> 2-Maleylacetate + Hydrofluoric acid (R08121, EC 3.1.1.45). Catalysed by carboxymethylenebutenolidase: yghX.
